One subsystem of Gut microbiome atlas model msp_0654, a genome-scale metabolic model of Firmicutes bacterium CAG:103 (metagenomic species pangenome msp_0654): 10 reactions.
The model file names no subsystems; reactions are grouped by the subsystem or pathway that their identifiers have in BiGG, VMH, KEGG or MetaCyc, so a group may be only a fragment of its pathway.

- H2O + 2 NAD + UDP-glucose => 2 NADH + 3 H+ + UDPglucuronate in the cytosol. UDPglucose:NAD+ oxidoreductase (EC 1.1.1.22), no gene assigned.
- ATP + D-Ribulose => ADP + D-Ribulose5-phosphate in the cytosol. ATP:D-ribulose 5-phosphotransferase (EC 2.7.1.16, 2.7.1.47), no gene assigned.
- NADH + H+ + 2,5-Diketo-3-deoxy-D-gluconate => NAD + 2-keto-3-deoxygluconate in the cytosol. 2-Dehydro-3-deoxy-D-gluconate:NAD+ 5-oxidoreductase (EC 1.1.1.125, 1.1.1.127), no gene assigned.
- ATP + D-Lyxulose => ADP + D-Xylulose5-phosphate in the cytosol. ATP:D-xylulose 5-phosphotransferase (EC 2.7.1.17), no gene assigned.
- L-ribulose-5-phosphate <=> D-Xylulose5-phosphate in the cytosol. L-ribulose-5-phosphate 4-epimerase (EC 5.1.3.4), no gene assigned.
- NADH + H+ + D-Ribulose => NAD + Ribitol in the cytosol. Ribitol:NAD+ 2-oxidoreductase (EC 1.1.1.56), no gene assigned.
- ATP + L-Ribulose => ADP + L-ribulose-5-phosphate in the cytosol. ATP:L-ribulose 5-phosphotransferase (EC 2.7.1.16), no gene assigned.
- NAD + D-Mannonate <=> NADH + H+ + D-Fructuronate in the cytosol. D-Mannonate:NAD+ 5-oxidoreductase (EC 1.1.1.57), no gene assigned.
- NAD + D-Altronate <=> NADH + H+ + D-Tagaturonate in the cytosol. D-Altronate:NAD+ 3-oxidoreductase (EC 1.1.1.58), no gene assigned.
- H2O + Glucuronide => Alcohol + Glucuronate in the cytosol. beta-D-Glucuronoside glucuronosohydrolase (EC 3.2.1.31), no gene assigned.

Subsystem: Pentose and glucuronate interconversions